ecMouseGEM_batch (ecModels, model): Pentose and glucuronate interconversions
Organism: an organism that the file does not name
32 reactions and 14 genes.

reaction | equation | compartment | EC | gene rule | PMID
(arm) | H+ + L-arabinose + NADPH → pmet_MA-R08341 | cytosol | - | Akr1a1 or Akr1b3 or Akr7a5 | -
(No1) | 1.0365e-05 prot_Q9JII6 + pmet_MA-R08341 → L-arabitol + NADP+ | cytosol | - | Akr1a1 | -
(reversible) | L-arabitol + NAD+ → H+ + L-xylulose + NADH | cytosol | - | - | -
MA-R08342 | H+ + L-xylulose + NADH → L-arabitol + NAD+ | cytosol | - | - | -
(reversible) | CO2 + L-xylulose → 3-dehydro-L-gulonate + H+ | cytosol | - | - | -
MA-R08353 | 3-dehydro-L-gulonate + H+ → CO2 + L-xylulose | cytosol | - | - | -
(No1) | H+ + L-xylulose + NADPH + 7.5075e-06 prot_Q91X52 → NADP+ + xylitol | cytosol | - | Dcxr | -
(arm) | NAD+ + xylitol → pmet_MA-R04591 | cytosol | - | Mecr or Pecr | -
(No1) | pmet_MA-R04591 + 0.0011111 prot_Q9DCS3 → H+ + L-xylulose + NADH | cytosol | - | Mecr | -
(No2) | pmet_MA-R04591 + 0.0011111 prot_Q99MZ7 → H+ + L-xylulose + NADH | cytosol | - | Pecr | -
(No1) | NAD+ + xylitol + 4.9692e-07 prot_Q64442 → D-xylulose + H+ + NADH | cytosol | - | Sord | -
(reversible) (No1) | ATP + D-xylulose + 7.9365e-06 prot_Q3TNA1 → ADP + D-xylulose-5-phosphate + H+ | cytosol | - | Xylb | -
(No1) | ADP + D-xylulose-5-phosphate + H+ + 7.9365e-06 prot_Q3TNA1 → ATP + D-xylulose | cytosol | - | Xylb | -
(reversible) (arm) | NADP+ + xylitol → pmet_MA-R04592_REV | cytosol | - | Akr1b3 or Akr1b8 | -
(reversible) (No1) | 1.9425e-06 prot_P45376 + pmet_MA-R04592_REV → D-xylose + H+ + NADPH | cytosol | - | Akr1b3 | -
(arm) | D-xylose + H+ + NADPH → pmet_MA-R04592 | cytosol | - | Akr1b3 or Akr1b8 | -
(No1) | 0.0001634 prot_P45376 + pmet_MA-R04592 → NADP+ + xylitol | cytosol | - | Akr1b3 | -
(No2) | 0.0001634 prot_P45377 + pmet_MA-R04592 → NADP+ + xylitol | cytosol | - | Akr1b8 | -
(No1) | D-xylose + NADP+ + 4.7893e-06 prot_Q9DBB8 → D-xylonolactone + H+ + NADPH | cytosol | - | Dhdh | -
(reversible) (No2) | 1.9425e-06 prot_P45377 + pmet_MA-R04592_REV → D-xylose + H+ + NADPH | cytosol | - | Akr1b8 | -
(No1) | 3-dehydro-L-gulonate + H+ + NADH + 6.7751e-06 prot_Q99KP3 → L-gulonate + NAD+ | cytosol | - | Cryl1 | -
(reversible) (No1) | L-gulonate + NAD+ + 5.0505e-06 prot_Q99KP3 → 3-dehydro-L-gulonate + H+ + NADH | cytosol | - | Cryl1 | -
(reversible) (No1) | L-gulonate + NADP+ + 1.0365e-05 prot_Q9JII6 → glucuronate + H+ + NADPH | cytosol | - | Akr1a1 | -
(No1) | glucuronate + H+ + NADPH + 1.0365e-05 prot_Q9JII6 → L-gulonate + NADP+ | cytosol | - | Akr1a1 | -
(No2) | 1.9425e-06 prot_P45376 + pmet_MA-R08341 → L-arabitol + NADP+ | cytosol | - | Akr1b3 | -
(No3) | pmet_MA-R08341 + 8.1699e-06 prot_Q8CG76 → L-arabitol + NADP+ | cytosol | - | Akr7a5 | -
(No1) | ATP + D-ribulose + 2.8345e-05 prot_Q8R1Q9 → ADP + H+ + ribulose-5-phosphate | cytosol | - | Rbks | -
(No1) | H2O + UDP-glucuronate + 0.0034722 prot_Q9DB25 → D-glucuronate 1-phosphate + 2 H+ + UMP | cytosol | - | Alg5 | -
MA-R08728 | D-glucuronate 1-phosphate + H2O → glucuronate + Pi | cytosol | - | - | -
(No1) | H2O + UDP-glucuronate + 2.7778e-05 prot_Q91XL3 → glucuronate + H+ + UDP | cytosol | - | Uxs1 | -
(No1) | glucuronate [endoplasmic reticulum] + H+ [endoplasmic reticulum] + NADPH [endoplasmic reticulum] + 1.0365e-05 prot_Q9JII6 [cytosol] → L-gulonate [endoplasmic reticulum] + NADP+ [endoplasmic reticulum] | several | - | Akr1a1 | -
(reversible) (No1) | L-gulonate [endoplasmic reticulum] + NADP+ [endoplasmic reticulum] + 1.0365e-05 prot_Q9JII6 [cytosol] → glucuronate [endoplasmic reticulum] + H+ [endoplasmic reticulum] + NADPH [endoplasmic reticulum] | several | - | Akr1a1 | -

Genes: Dcxr, Mecr, Pecr, Akr1b3, Akr1b8, Sord, Dhdh, Xylb, Akr1a1, Akr7a5, Cryl1, Rbks, Alg5, Uxs1